Butanoate metabolism in [Clostridium] innocuum
Subsystem of 1522.0 (lanl/friendlyNets), a genome-scale metabolic model of [Clostridium] innocuum. It holds 3 reactions and 8 genes.
The model file names no subsystems; reactions are grouped by the subsystem or pathway that their identifiers have in BiGG, VMH, KEGG or MetaCyc, so a group may be only a fragment of its pathway.

1. Butanoyl-CoA:acetate CoA-transferase, EC 2.8.3.8
   Butyryl-CoA + Acetate ⇌ Butyrate + Acetyl-CoA  (cytosol)
   Genes: QQR24689.1 or QQR24689.1 or QQR24689.1

2. rxn02527, EC 1.1.1.-
   Butanal + NADH + H+ ⇌ n-Butanol + NAD  (cytosol)
   Genes: QQR27803.1 or QQR27501.1 or QQR25932.1 or QQR24887.1 or QQR27619.1 or QQR27739.1

3. (R,R)-Butane-2,3-diol:NAD+ oxidoreductase, EC 1.1.1.4
   BDOH + NAD ⇌ (-)-acetoin + NADH + H+  (cytosol)
   Genes: QQR24540.1